One subsystem of model_modified (SysBioChalmers/EnzymeConstrained_humanModels), a genome-scale metabolic model of Homo sapiens: 9 reactions and 10 genes.

1. HMR_2441, EC 1.11.1.9
   13(S)-HPODE + H+ + NADPH -> 13(S)-HODE + H2O + NADP+  (cytosol)
   Genes: PRDX6 or GPX4 or GPX1

2. HMR_2455, EC 1.14.14.1
   H+ + linoleate + NADPH + O2 -> 9(10)-EpOME + H2O + NADP+  (cytosol)
   Genes: CYP2D6 or CYP3A5 or CYP2E1 or CYP2J2 or CYP1B1

3. HMR_2459, EC 3.3.2.9, 3.3.2.10
   9(10)-EpOME + H2O <-> 9,10-hydroxyoctadec-12(Z)-enoate  (cytosol)
   Genes: EPHX2 or EPHX1
   Evidence: PMID 10933884

4. HMR_2456, EC 1.14.14.1
   H+ + linoleate + NADPH + O2 -> 9(10)-EpOME + H2O + NADP+  (endoplasmic reticulum)
   Genes: CYP2D6 or CYP3A5 or CYP2E1 or CYP2J2 or CYP1B1

5. HMR_2460, EC 3.3.2.9, 3.3.2.10
   9(10)-EpOME + H2O <-> 9,10-hydroxyoctadec-12(Z)-enoate  (endoplasmic reticulum)
   Genes: EPHX2 or EPHX1
   Evidence: PMID 10933884

6. Unspecific Monooxygenase, EC 1.14.14.1
   H+ + linoleate + NADPH + O2 -> 12(13)-EpOME + H2O + NADP+  (cytosol)
   Genes: CYP2D6 or CYP3A5 or CYP2E1 or CYP2J2 or CYP1B1

7. HMR_2465, EC 3.3.2.9, 3.3.2.10
   12(13)-EpOME + H2O <-> 12,13-hydroxyoctadec-9(z)-enoate  (cytosol)
   Genes: EPHX2 or EPHX1
   Evidence: PMID 10933884

8. HMR_2458, EC 1.14.14.1
   H+ + linoleate + NADPH + O2 -> 12(13)-EpOME + H2O + NADP+  (endoplasmic reticulum)
   Genes: CYP2D6 or CYP3A5 or CYP2E1 or CYP2J2 or CYP1B1

9. HMR_2466, EC 3.3.2.9, 3.3.2.10
   12(13)-EpOME + H2O <-> 12,13-hydroxyoctadec-9(z)-enoate  (endoplasmic reticulum)
   Genes: EPHX2 or EPHX1
   Evidence: PMID 10933884

Genes: PRDX6, GPX4, GPX1, CYP2D6, CYP3A5, CYP2E1, CYP2J2, CYP1B1, EPHX2, EPHX1

Subsystem: Linoleate metabolism